Linoleic acid metabolism in Halomonas elongata (strain ATCC 33173 / DSM 2581 / NBRC 15536 / NCIMB 2198 / 1H9)
Subsystem of Path2Models BMID000000140782, a genome-scale metabolic model of Halomonas elongata (strain ATCC 33173 / DSM 2581 / NBRC 15536 / NCIMB 2198 / 1H9). It holds 1 reaction and 1 gene.
The model assigns no subsystems; reactions are grouped by the KEGG pathway of their KEGG reaction, so a group may be only a fragment of its pathway. Arrows are two-way because the pipeline did not curate directions.

- linoleate + 1-acylglycerophosphocholine <-> a 1,2-diacyl-sn-glycero-3-phosphocholine + H2O in the intracellular. Phosphatidylcholine 2-acylhydrolase (EC 3.1.1.4), encoded by HELO_RS05650 [HELO_2044].